YT_bin_39_pep (JianfengLiu1/Biohydrogen_GEMs_iMeta): Glycine and Serine Metabolism
Organism: an organism or community that the file does not name
6 reactions and 5 genes.
The model file names no subsystems; reactions are grouped by the subsystem or pathway that their identifiers have in BiGG, VMH, KEGG or MetaCyc, so a group may be only a fragment of its pathway.

reaction | equation | compartment | EC | gene rule | PMID
Phosphoglycerate dehydrogenase | 3-Phospho-D-glycerate + NAD+ => 3-Phosphohydroxypyruvate + H+ + NADH | cytosol | 1.1.1.95 | YT_bin_39_GM001771 | -
Phosphoserine transaminase | 3-Phosphohydroxypyruvate + L-Glutamate => 2-Oxoglutarate + O-Phospho-L-serine | cytosol | 2.6.1.52 | YT_bin_39_GM000102 | -
Phosphoserine phosphatase (L-serine) | H2O + O-Phospho-L-serine => Phosphate + L-Serine | cytosol | 3.1.3.3 | - | -
Glycine hydroxymethyltransferase, reversible | L-Serine + 5,6,7,8-Tetrahydrofolate <=> Glycine + H2O + 5,10-Methylenetetrahydrofolate | cytosol | 2.1.2.1 | YT_bin_39_GM001915 | -
Glycine C-acetyltransferase | Acetyl-CoA + Glycine <=> L-2-Amino-3-oxobutanoate + CoA | cytosol | 2.3.1.29, 2.3.1.37 | YT_bin_39_GM000007 | -
L-threonine dehydrogenase | NAD+ + L-Threonine => L-2-Amino-3-oxobutanoate + H+ + NADH | cytosol | 1.1.1.103 | YT_bin_39_GM000763 | -

Genes: YT_bin_39_GM001915, YT_bin_39_GM000007, YT_bin_39_GM001771, YT_bin_39_GM000102, YT_bin_39_GM000763